# ABC transporters - Acetobacter pasteurianus IFO 3283-01
KEGG pathway apt02010
Organism: Acetobacter pasteurianus IFO 3283-01 (Prokaryotes > Bacteria > Alphaproteobacteria > Acetobacter)
Genes are placed on KEGG's reference pathway by orthology. The organism may not use every step.
Class: Environmental Information Processing > Membrane transport

Interactions and regulation:
Key: -> activation, -| inhibition, => induced expression, =| repressed expression, --- binding, -+- dissociation, ..> indirect effect, -/- lost interaction, ... state change.
Sulfate/Thiosulfate is linked to the complex of cysA + cysW + cysT (relation type not given)
Orthophosphate is linked to the complex of pstB + pstA + pstC + APA01_03190 [pstS]/APA01_10340 [pstS] (relation type not given)
Lipopolysaccharide is linked to the complex of APA01_04100 [wzt]/APA01_23050 [wzt] + APA01_04110 [wzm]/APA01_23040 [wzm] (relation type not given)
Alkanesulfonate is linked to the complex of APA01_09590 [ssuB]/APA01_13680 [ssuB] + APA01_09580 [ssuC]/APA01_13690 [ssuC] + APA01_09570 [ssuA]/APA01_13670 [ssuA] (relation type not given)
Lipoprotein is linked to the complex of lolD + lolCE (relation type not given)
Lipopolysaccharide is linked to the complex of APA01_06800 [lptB] + yjgPQ (relation type not given)
Heme is linked to the complex of ccmA + ccmB + ccmC (relation type not given)
Betaine/Choline/L-Proline is linked to APA01_11790 [proX] (relation type not given)
D-Methionine is linked to the complex of APA01_21910 [metN] + APA01_21900 [metI] + APA01_21920 [metQ] (relation type not given)
Urea is linked to the complex of APA01_01620 [urtE]/APA01_23290 [urtE] + APA01_01610 [urtD]/APA01_23300 [urtD] + APA01_01600 [urtC]/APA01_23310 [urtC] + APA01_01590 [urtB]/APA01_23320 [urtB] + APA01_01580 [urtA]/APA01_23330 [urtA] (relation type not given)
Phospholipid is linked to the complex of APA01_06950 [mlaF]/APA01_08840 [mlaF]/APA01_24390 [mlaF] + APA01_06960 [mlaE]/APA01_08830 [mlaE]/APA01_24380 [mlaE] + ttg2D/ttg1D + ttg2C/APA01_08850 [mlaD]/APA01_24400 [mlaD] (relation type not given)

Genes:
APA01_01350: thiosulphate-binding protein [K23163]
cysT (APA01_01300): sulfate transporter permease protein CysT [K02046]
cysW (APA01_01290): sulfate transporter permease protein CysW [K02047]
cysA (APA01_01280): sulfate transporter ATP-binding protein CysA [K02045; EC 7.3.2.3]
APA01_09570: nitrate/sulfonate/bicarbonate transporter substrate-binding periplasmic protein [K15553]
APA01_13670: aliphatic sulphonate transporter substrate-binding periplasmic protein [K15553]
APA01_09580: nitrate/sulfonate/bicarbonate transporter permease protein [K15554]
APA01_13690: aliphatic sulfonates transporter permease protein [K15554]
APA01_09590: nitrate/sulfonate/bicarbonate transporter ATP-binding protein [K15555; EC 7.6.2.14]
APA01_13680: aliphatic sulfonates transporter ATP-binding protein [K15555; EC 7.6.2.14]
APA01_11790: glycine/betaine transporter substrate-binding periplasmic protein [K02002]
ttg2D (APA01_02140): toluene transporter auxiliary component Ttg2D [K07323]
ttg1D (APA01_03960): toluene transporter auxiliary component Ttg1D [K07323]
ttg2C (APA01_02300): toluene transporter substrate-binding periplasmic protein Ttg2C [K02067]
APA01_08850: ABC transporter substrate-binding periplasmic protein [K02067]
ttg2C (APA01_11370): toluene transporter substrate-binding periplasmic protein Ttg2C [K02067]
APA01_24400: paraquat-inducible protein B [K02067]
APA01_06960: ABC transporter permease protein [K02066]
APA01_08830: ABC transporter permease protein [K02066]
APA01_24380: ABC transporter permease protein [K02066]
APA01_06950: ABC transporter ATP-binding protein [K02065]
APA01_08840: ABC transporter ATP-binding protein [K02065]
APA01_24390: ABC transporter ATP-binding protein [K02065]
APA01_03190: phosphate-binding periplasmic protein [K02040]
APA01_10340: phosphate-binding periplasmic protein [K02040]
pstC (APA01_24790): phosphate transporter permease protein PstC [K02037]
pstA (APA01_24780): phosphate transporter permease protein PstA [K02038]
pstB (APA01_24770): phosphate transporter ATP-binding protein PstB [K02036; EC 7.3.2.1]
APA01_21920: D-methionine transporter substrate-binding periplasmic protein [K02073]
APA01_21900: D-methionine transporter permease protein [K02072]
APA01_21910: D-methionine transporter ATP-binding protein [K02071]
APA01_01580: amide-urea transporter substrate-binding periplasmic protein [K11959]
APA01_23330: urea short-chain amide or branched-chain amino acid transporter periplasmic substrate-binding protein [K11959]
APA01_01590: amide-urea transporter permease protein [K11960]
APA01_23320: urea short-chain amide or branched-chain amino acid transporter permease protein [K11960]
APA01_01600: amide-urea transporter permease protein [K11961]
APA01_23310: urea short-chain amide or branched-chain amino acid transporter permease protein [K11961]
APA01_01610: amide-urea transporter ATP-binding protein [K11962]
APA01_23300: urea short-chain amide or branched-chain amino acid transporter ATP-binding protein [K11962]
APA01_01620: amide-urea transporter ATP-binding protein [K11963]
APA01_23290: urea short-chain amide or branched-chain amino acid transporter ATP-binding protein [K11963]
APA01_04110: polysaccharide/O-antigene exporter permease protein [K09690]
APA01_23040: polysaccharide/O-antigene exporter permease protein [K09690]
APA01_04100: O-antigene exporter ATP-binding protein [K09691; EC 7.5.2.14]
APA01_23050: polysaccharide/O-antigene exporter ATP-binding protein [K09691; EC 7.5.2.14]
lolCE (APA01_16260): lipoprotein releasing system transmembrane protein LolC/E [K09808]
lolD (APA01_16250): lipoprotein releasing system ATP-binding protein LolD [K09810; EC 7.6.2.-]
APA01_08980: hypothetical protein [K02196]
ccmC (APA01_08990): heme exporter protein C [K02195]
ccmB (APA01_25140): heme exporter protein B [K02194]
ccmA (APA01_25130): heme exporter ATP-binding protein A [K02193; EC 7.6.2.5]
yjgPQ (APA01_10010): transporter YjgP/YjgQ [K07091]
yjgPQ (APA01_16100): transporter YjgP/YjgQ [K07091]
yjgPQ (APA01_10000): transporter YjgP/YjgQ [K11720]
yjgPQ (APA01_16110): transporter YjgP/YjgQ [K11720]
APA01_06800: ABC transporter ATP-binding protein [K06861; EC 7.5.2.5]
ftsX (APA01_10170): cell division protein FtsX [K09811]
ftsE (APA01_10180): cell division ATP-binding protein FtsE [K09812]
APA01_09770: ABC transporter ATP-binding [K11085; EC 7.5.2.6]
APA01_24470: ABC transporter ATP-binding protein [K11004]
APA01_03260: bacteriocin/lantibiotic exporter permease protein [K13409]
hlyB_msbA (APA01_16700): multidrug resistance transporter ATP-binding protein HlyB/MsbA [K24821]
APA01_12610: ABC transporter ATP-binding protein [K16012]
cydC (APA01_15400): ATP-binding CydC [K16012]
APA01_12620: ABC transporter ATP-binding protein [K16013]
cydD (APA01_15410): ABC transporter ATP-binding CydD [K16013]
APA01_13300: ABC transporter ATP-binding protein [K02471]
APA01_40850: ABC transporter ATP-binding protein [K02471]
